Base excision repair - Afipia carboxidovorans OM5 (Mississippi)
KEGG pathway oca03410
Organism: Afipia carboxidovorans OM5 (Mississippi) (Prokaryotes > Bacteria > Alphaproteobacteria > Afipia)
Genes are placed on KEGG's reference pathway by orthology. The organism may not use every step.
Class: Genetic Information Processing > Replication and repair

Genes
* nth (OCAR_4426): endonuclease III [K10773; EC 3.2.2.-, 4.2.99.18]
* mutY (OCAR_6982): A/G-specific adenine glycosylase [K03575; EC 3.2.2.31]
* OCAR_6090: putative 3-methyladenine DNA glycosylase [K03652; EC 3.2.2.21]
* mutM (OCAR_4492): formamidopyrimidine-DNA glycosylase [K10563; EC 3.2.2.23, 4.2.99.18]
* OCAR_4747: DNA-3-methyladenine glycosidase II [K01247; EC 3.2.2.21]
* OCAR_6933: dna-3-methyladenine glycosylase 1 [K01246; EC 3.2.2.20]
* OCAR_5834: uracil-DNA glycosylase superfamily [K21929; EC 3.2.2.27]
* OCAR_5173: transcriptional regulator, Fis family [K21929; EC 3.2.2.27]
* OCAR_6965: uracil-DNA glycosylase, family 4 [K21929; EC 3.2.2.27]
* xth (OCAR_6276): exodeoxyribonuclease III [K01142; EC 3.1.11.2]
* OCAR_4357: exodeoxyribonuclease III xth [K01142; EC 3.1.11.2]
* OCAR_7567: DNA polymerase I (POL I) [K02335; EC 2.7.7.7]
* recJ (OCAR_6019): single-stranded-DNA-specific exonuclease RecJ [K07462; EC 3.1.-.-]
* ligA (OCAR_5254): DNA ligase, NAD-dependent [K01972; EC 6.5.1.2]
